A KEGG organism pathway
Organism: Nocardioides baekrokdamisoli (Prokaryotes > Bacteria > Actinomycetota > Nocardioides)
The steps and any description are KEGG's general ones. This genome's genes are matched to them by orthology.
Only part of this genome's gene assignments is listed here.

## Reaction sequence 1
Step 1: Nitrate => Nitrite. Nitrite + Acceptor + H2O <=> Nitrate + Reduced acceptor (R00798, EC 1.7.99.-). Catalysed by assimilatory nitrate reductase electron transfer subunit: nasC (Back2_14510); assimilatory nitrate reductase catalytic subunit: nasA (Back2_14520).
Step 2: Nitrite => Ammonia. Ammonia + 3 NAD+ + 2 H2O <=> Nitrite + 3 NADH + 3 H+ (R00787, EC 1.7.1.15). Catalysed by nitrite reductase (NADH) large subunit: Back2_14500; nitrite reductase (NADH) small subunit: nirD-2 (Back2_13190), nasD (Back2_14490).

This pathway is Nitrogen cycle - Nocardioides baekrokdamisoli.
KEGG pathway nbe01310
Class: Pathway map

This map is essentially the same as map00910 Nitrogen metabolism, but an emphasis here is how chemical compounds are transformed as a biogeochemical cycle and how different microorganisms are involved in specific transformation processes represented by KEGG module M numbers. They include: nitrogen fixation of converting atmospheric nitrogen to ammonia by diazotrophs, such as Rhizobium and Klebsiella, nitrification or oxidation of ammonia to nitrite and nitrate by denitrifying bacteria, such as Nitrosospira, denitrification or reduction of nitrate ultimately to molecular nitrogen by denitrifying bacteria, such as Pseudomonas, dissimilatory nitrate reduction from nitrate to ammonia by many bacteria including Enterobacteria, and annamox or anaerobic ammonium oxidation for conversion of nitrite and ammonium ion directly to molecular nitrogen by certain Planctomycetota. In the nitrogen cycle, eukaryotes are involved only in the energy-consuming assimilatory nitrate reduction. More details of organism groups responsible for each transformation step can be viewed from Taxonomy mapping.
